Organism: Rhizobium leguminosarum bv. viciae 3841
Category: Metabolite Pathway / Metabolic
Propagated by homology from SMP0000942

## Summary
The sulfur metabolism pathway starts in three possible ways. The first is the uptake of sulfate through an active transport reaction via a sulfate transport system containing an ATP-binding protein which hydrolyses ATP. Sulfate is converted by the sulfate adenylyltransferase enzymatic complex to adenosine phosphosulfate through the addition of adenine from a molecule of ATP, along with one phosphate group. Adenosine phosphosulfate is further converted to phoaphoadenosine phosphosulfate through an ATP hydrolysis and dehydrogenation reaction by the adenylyl-sulfate kinase. Phoaphoadenosine phosphosulfate is finally dehydrogenated and converted to sulfite by phosphoadenosine phosphosulfate reductase. This reaction requires magnesium, and adenosine 3',5'-diphosphate is the bi-product. A thioredoxin is also oxidized. Sulfite can also be produced from the dehydrogenation of cyanide along with the conversion of thiosulfate to thiocyanate by the thiosulfate sulfurtransferase enzymatic complex. Sulfite next undergoes a series of reactions that lead to the production of pyruvic acid, which is a precursor for pathways such as gluconeogenesis. The first reaction in this series is the conversion of sulfite to hydrogen sulfide through hygrogenation and the deoxygenation of sulfite to form a water molecule. The reaction is catalyzed by the sulfite reductase [NADPH] flavoprotein alpha and beta components. Siroheme, 4Fe-4S, flavin mononucleotide, and FAD function as cofactors or prosthetic groups. Hydrogen sulfide next undergoes dehydrogenation in a reversible reaction to form L-Cysteine and acetic acid, via the cysteine synthase complex and the coenzyme pyridoxal 5'-phosphate. L-Cysteine is dehydrogenated and converted to 2-aminoacrylic acid (a bronsted acid) and hydrogen sulfide(which may be reused) by a larger enzymatic complex composed of cysteine synthase A/B, protein malY, cystathionine-β-lyase, and tryptophanase, along with the coenzyme pyridoxal 5'-phosphate. 2-aminoacrylic acid isomerizes to 2-iminopropanoate, which along with a water molecule and a hydrogen ion is lastly converted to pyruvic acid and ammonium in a spontaneous fashion. The second possible initial starting point for sulfur metabolism is the import of taurine(an alternate sulfur source) into the cytoplasm via the taurine ABC transporter complex. Taurine, oxoglutaric acid, and oxygen are converted to sulfite by the alpha-ketoglutarate-dependent taurine dioxygenase. Carbon dioxide, succinic acid, and aminoacetaldehyde are bi-products of this reaction. Sulfite next enters pyruvic acid synthesis as already described. The third variant of sulfur metabolism starts with the import of an alkyl sulfate, in this case 1-butanesulfonate, into the cytoplasm via an aliphatic sulfonate ABC transporter complex which hydrolyses ATP. 1-butanesulfonate is dehydrogenated and along with oxygen is converted to sulfite and betaine aldehyde by the FMNH2-dependent alkanesulfonate monooxygenase enzyme. Water and flavin mononucleotide(which is used in a subsequent reaction as a prosthetic group) are also produced. Sulfite is next converted to pyruvic acid by the process already described.

Pathway: Sulfur Metabolism (Ethanesulfonate) (SMP0421654)